One subsystem of SRR9274583.asm1 (Gibbons-Lab/2021_microbiome_course_data), a genome-scale metabolic model of an organism or community that the file does not name: 44 reactions and 35 genes.
The model file names no subsystems; reactions are grouped by the subsystem or pathway that their identifiers have in BiGG, VMH, KEGG or MetaCyc, so a group may be only a fragment of its pathway.

reaction | equation | compartment | EC | gene rule | PMID
Calcium / sodium antiporter (1:1) | Calcium [cytosol] + Sodium [periplasm] <-> Calcium [periplasm] + Sodium [cytosol] | several | - | - | -
Copper (Cu+2) ABC transporter (periplasm) | ATP [cytosol] + Copper [cytosol] + H2O [cytosol] -> ADP [cytosol] + Copper [periplasm] + H+ [cytosol] + Phosphate [cytosol] | several | 3.6.3.4 | k141_36_114 or k141_63_42 | -
Iron (II) transport via ABC system (periplasm) | ATP [cytosol] + Fe2+ [periplasm] + H2O [cytosol] -> ADP [cytosol] + Fe2+ [cytosol] + H+ [cytosol] + Phosphate [cytosol] | several | - | k141_61_12 or k141_74_358 | -
Iron (II) transport in via proton symport (periplasm) | Fe2+ [periplasm] + H+ [periplasm] -> Fe2+ [cytosol] + H+ [cytosol] | several | - | k141_48_191 | -
Iron transport from ferric-dicitrate via ABC system (periplasm) | ATP [cytosol] + Fe(III)dicitrate [periplasm] + H2O [cytosol] -> ADP [cytosol] + 2 Citrate [cytosol] + Iron (Fe3+) [cytosol] + H+ [cytosol] + Phosphate [cytosol] | several | - | k141_10_12 or k141_73_26 | -
Iron (III) transport via ABC system (periplasm to cytoplasm) | ATP [cytosol] + Iron (Fe3+) [periplasm] + H2O [cytosol] -> ADP [cytosol] + Iron (Fe3+) [cytosol] + H+ [cytosol] + Phosphate [cytosol] | several | 3.6.3.30 | k141_74_312 | -
Fe-enterobactin transport via ABC system (periplasm) | ATP [cytosol] + Fe-enterobactin [periplasm] + H2O [cytosol] -> ADP [cytosol] + Fe-enterobactin [cytosol] + H+ [cytosol] + Phosphate [cytosol] | several | 3.6.3.34 | k141_74_358 | -
Fe-enterobactin reduction (Fe(III)-unloading) | Flavin adenine dinucleotide reduced + 2 Fe-enterobactin -> 2 Enterochelin + Flavin adenine dinucleotide oxidized + 2 Fe2+ + 2 H+ | cytosol | - | - | -
Enterochelin transport (secretion periplasm) | Enterochelin [periplasm] + H+ [periplasm] -> Enterochelin [extracellular space] + H+ [cytosol] | several | - | - | -
Mercury (Hg+2) ABC transporter (periplasm) | ATP [cytosol] + H2O [cytosol] + Mercury charged 2 [cytosol] -> ADP [cytosol] + H+ [cytosol] + Mercury charged 2 [periplasm] + Phosphate [cytosol] | several | - | k141_63_42 | -
Potassium transport in via proton symport (periplasm) | H+ [periplasm] + Potassium [periplasm] -> H+ [cytosol] + Potassium [cytosol] | several | - | k141_36_25 | -
Magnesium (Mg+2) ABC transporter (ubtake, periplasm) | ATP [cytosol] + H2O [cytosol] + Magnesium [periplasm] -> ADP [cytosol] + H+ [cytosol] + Magnesium [cytosol] + Phosphate [cytosol] | several | 3.6.3.2 | k141_14_85 or k141_48_166 or k141_48_167 | -
Sodium proton antiporter (H:NA is 2) (periplasm) | 2 H+ [periplasm] + Sodium [cytosol] -> 2 H+ [cytosol] + Sodium [periplasm] | several | - | k141_61_37 | -
Ammonia reversible transport (periplasm) | Ammonium [periplasm] <-> Ammonium [cytosol] | several | - | k141_36_104 (can also be spontaneous) | -
O2 transport via diffusion (periplasm) | O2 [periplasm] <-> O2 [cytosol] | several | - | none (spontaneous) | -
Phosphate reversible transport via symport (periplasm) | H+ [periplasm] + Phosphate [periplasm] -> H+ [cytosol] + Phosphate [cytosol] | several | - | k141_74_387 | -
Phosphate transport via ABC system (uptake, periplasm) | ATP [cytosol] + H2O [cytosol] + Phosphate [periplasm] -> ADP [cytosol] + H+ [cytosol] + 2 Phosphate [cytosol] | several | 3.6.3.27 | (k141_36_193 and k141_36_195) or (k141_36_193 and k141_36_194 and k141_36_195) or (k141_36_192 and k141_36_193 and k141_36_194 and k141_36_195) | -
Salmochelin S4 Fe III transport via ABC system periplasm | ATP [cytosol] + H2O [cytosol] + Salmochelin-S4-Fe-III [periplasm] -> ADP [cytosol] + H+ [cytosol] + Phosphate [cytosol] + Salmochelin-S4-Fe-III [cytosol] | several | - | k141_74_358 | -
Salmochelin S4 Fe III reduction Fe III unloading | Flavin adenine dinucleotide reduced + 2 Salmochelin-S4-Fe-III -> Flavin adenine dinucleotide oxidized + 2 Fe2+ + 4 H+ + 2 Salmochelin-S4 | cytosol | - | - | -
Salmochelin S4 transport secretion periplasm | H+ [periplasm] + Salmochelin-S4 [periplasm] -> H+ [cytosol] + Salmochelin-S4 [extracellular space] | several | - | - | -
Selenite transport via diffusion, cytosol | Selenite [extracellular space] <-> Selenite [cytosol] | several | - | - | -
Selenatenate transport via ABC system (periplasm) | ATP [cytosol] + H2O [cytosol] + Selenate [periplasm] -> ADP [cytosol] + H+ [cytosol] + Phosphate [cytosol] + Selenate [cytosol] | several | - | k141_10_70 or k141_39_81 or k141_48_169 or (k141_10_70 and k141_73_34) | -
SELt | Selenate [extracellular space] <-> Selenate [cytosol] | several | - | - | -
Selenate transport via proton symport (periplasm) | 2 H+ [periplasm] + Selenate [periplasm] -> 2 H+ [cytosol] + Selenate [cytosol] | several | - | k141_36_28 or k141_39_81 | -
Selenite ABC transporter (periplasm) | ATP [cytosol] + H2O [cytosol] + Selenite [periplasm] -> ADP [cytosol] + H+ [cytosol] + Phosphate [cytosol] + Selenite [cytosol] | several | - | k141_39_81 | -
Selenite transport via proton symport (periplasm) | H+ [periplasm] + Selenite [periplasm] -> H+ [cytosol] + Selenite [cytosol] | several | - | k141_36_28 or k141_39_81 | -
Sulfate transport via ABC system (periplasm) | ATP [cytosol] + H2O [cytosol] + Sulfate [periplasm] -> ADP [cytosol] + H+ [cytosol] + Phosphate [cytosol] + Sulfate [cytosol] | several | 3.6.3.25 | k141_10_70 or k141_36_28 or k141_39_2 or k141_39_81 or k141_73_26 or (k141_10_70 and k141_73_34) | -
Thiosulfate transport via ABC system (periplasm) | ATP [cytosol] + H2O [cytosol] + Thiosulfate [periplasm] -> ADP [cytosol] + H+ [cytosol] + Phosphate [cytosol] + Thiosulfate [cytosol] | several | 3.6.3.25 | k141_10_70 or k141_36_28 or k141_39_2 or k141_39_81 or (k141_10_70 and k141_73_34) | -
Cadmium (Cd+2) ABC transporter (periplasm) | ATP [cytosol] + Cadmium [cytosol] + H2O [cytosol] -> ADP [cytosol] + Cadmium [periplasm] + H+ [cytosol] + Phosphate [cytosol] | several | 3.6.3.3, 3.6.3.46 | k141_36_114 or k141_63_42 | -
Cadmium (+2) transport in via permease (no H+) | Cadmium [periplasm] -> Cadmium [cytosol] | several | - | - | -
Cadmium (Cd+2) transport out via proton antiport (periplasm) | Cadmium [cytosol] + H+ [periplasm] -> Cadmium [periplasm] + H+ [cytosol] | several | - | k141_74_155 | -
Chloride transport out via proton antiport (2:1) (periplasm) | 2 Chloride [cytosol] + H+ [periplasm] -> 2 Chloride [periplasm] + H+ [cytosol] | several | - | k141_61_42 | -
Chloride ion transport in via diffusion (periplasm) | Chloride [periplasm] -> Chloride [cytosol] | several | - | - | -
Cobalt (Co+2) ABC transporter (periplasm) | ATP [cytosol] + Co2+ [cytosol] + H2O [cytosol] -> ADP [cytosol] + Co2+ [periplasm] + H+ [cytosol] + Phosphate [cytosol] | several | - | k141_63_42 or k141_74_288 | -
Cobalt II transport via ABC system periplasm I | ATP [cytosol] + Co2+ [periplasm] + H2O [cytosol] -> ADP [cytosol] + Co2+ [cytosol] + H+ [cytosol] + Phosphate [cytosol] | several | - | k141_74_288 | -
Cobalt (Co+2) transport out via proton antiport (periplasm) | Co2+ [cytosol] + H+ [periplasm] -> Co2+ [periplasm] + H+ [cytosol] | several | - | k141_74_155 | -
Manganese (Mn+2) transport out via proton antiport (periplasm) | H+ [periplasm] + Manganese [cytosol] -> H+ [cytosol] + Manganese [periplasm] | several | - | k141_74_155 | -
Manganese Mn2 transport via ABC system periplasm | ATP [cytosol] + H2O [cytosol] + Manganese [periplasm] -> ADP [cytosol] + H+ [cytosol] + Manganese [cytosol] + Phosphate [cytosol] | several | 3.6.3.35 | k141_73_107 or k141_74_358 or (k141_74_357 and k141_74_358) | -
Nickle (Ni+2) ABC transporter (periplasm) | ATP [cytosol] + H2O [cytosol] + Nickel [cytosol] -> ADP [cytosol] + H+ [cytosol] + Nickel [periplasm] + Phosphate [cytosol] | several | 3.6.3.24 | k141_39_2 or k141_63_42 | -
Nickel transport via ABC system (uptake, periplasm) | ATP [cytosol] + H2O [cytosol] + Nickel [periplasm] -> ADP [cytosol] + H+ [cytosol] + Nickel [cytosol] + Phosphate [cytosol] | several | 3.6.3.24 | k141_48_167 or k141_74_288 or (k141_39_5 and k141_74_223) or (k141_74_183 and k141_74_223) or (k141_39_2 and k141_39_5 and k141_74_223) | -
Nickle (Ni+2) transport out via proton antiport (periplasm) | H+ [periplasm] + Nickel [cytosol] -> H+ [cytosol] + Nickel [periplasm] | several | - | k141_74_155 | -
Zinc (Zn+2) ABC transporter, efflux (periplasm) | ATP [cytosol] + H2O [cytosol] + Zinc [cytosol] -> ADP [cytosol] + H+ [cytosol] + Phosphate [cytosol] + Zinc [periplasm] | several | 3.6.3.5 | k141_36_114 or k141_63_42 | -
Zinc (Zn+2) transport via ABC system (periplasm) | ATP [cytosol] + H2O [cytosol] + Zinc [periplasm] -> ADP [cytosol] + H+ [cytosol] + Phosphate [cytosol] + Zinc [cytosol] | several | 3.6.3.5 | k141_10_12 or k141_39_81 or k141_42_5 or k141_48_146 or k141_73_107 or k141_73_26 or k141_74_358 or (k141_74_357 and k141_74_358) | -
Zinc (Zn+2) transport out via proton antiport (periplasm) | H+ [periplasm] + Zinc [cytosol] -> H+ [cytosol] + Zinc [periplasm] | several | - | k141_74_155 | -

Subsystem: Inorganic Ion Transport and Metabolism